Cardiolipin Biosynthesis CL(8:0/16:0/17:0/25:0) (SMP0314128)

Organism: Mus musculus
Category: Metabolite Pathway / Metabolic

Description:
Cardiolipin (CL) is an important component of the inner mitochondrial membrane where it constitutes about 20% of the total lipid composition. It is essential for the optimal function of numerous enzymes that are involved in mitochondrial energy metabolism (Wikipedia). Cardiolipin biosynthesis occurs mainly in the mitochondria, but there also exists an alternative synthesis route for CDP-diacylglycerol that takes place in the endoplasmic reticulum. This second route may supplement this pathway. All membrane-localized enzymes are coloured dark green in the image. First, dihydroxyacetone phosphate (or glycerone phosphate) from glycolysis is used by the cytosolic enzyme glycerol-3-phosphate dehydrogenase [NAD(+)] to synthesize sn-glycerol 3-phosphate. Second, the mitochondrial outer membrane enzyme glycerol-3-phosphate acyltransferase esterifies an acyl-group to the sn-1 position of sn-glycerol 3-phosphate to form 1-acyl-sn-glycerol 3-phosphate (lysophosphatidic acid or LPA). Third, the enzyme 1-acyl-sn-glycerol-3-phosphate acyltransferase converts LPA into phosphatidic acid (PA or 1,2-diacyl-sn-glycerol 3-phosphate) by esterifying an acyl-group to the sn-2 position of the glycerol backbone. PA is then transferred to the inner mitochondrial membrane to continue cardiolipin synthesis. Fourth, magnesium-dependent phosphatidate cytidylyltransferase catalyzes the conversion of PA into CDP-diacylglycerol. Fifth, CDP-diacylglycerol--glycerol-3-phosphate 3-phosphatidyltransferase synthesizes phosphatidylglycerophosphate (PGP). Sixth, phosphatidylglycerophosphatase and protein-tyrosine phosphatase dephosphorylates PGP to form phosphatidylglycerol (PG). Last, cardiolipin synthase catalyzes the synthesis of cardiolipin by transferring a phosphatidyl group from a second CDP-diacylglycerol to PG. It requires a divalent metal cation cofactor.

Reactions among these elements:
1. Dihydroxyacetone phosphate + NADH => Glycerol 3-phosphate + NAD; enzyme: Glycerol-3-phosphate dehydrogenase [NAD(+)], cytoplasmic (Gpd1)
2. Octanoyl-CoA + Glycerol 3-phosphate => Coenzyme A + LysoPA(8:0/0:0); enzyme: Glycerol-3-phosphate acyltransferase (Gpam)

Proteins:
Glycerol-3-phosphate dehydrogenase [NAD(+)], cytoplasmic (Gpd1, P13707); Glycerol-3-phosphate dehydrogenase [NAD(+)], cytoplasmic (Gpd1, Q5DTS5); 1-Acyl-sn-glycerol-3-phosphate acyltransferase epsilon (Agpat5, Q9D1E8); 1-acyl-sn-glycerol-3-phosphate acyltransferase epsilon (Agpat5, Q8CGN6); Phosphatidate cytidylyltransferase 2 (Cds2, Q99L43); Phosphatidate cytidylyltransferase 2 (Cds2, Q6NSU1); CDP-diacylglycerol--glycerol-3-phosphate 3-phosphatidyltransferase, mitochondrial (Pgs1, Q8BHF7); CDP-diacylglycerol--glycerol-3-phosphate 3-phosphatidyltransferase, mitochondrial (Pgs1, Q8R4R7); Phosphatidylglycerophosphatase and protein-tyrosine phosphatase 1 (Ptpmt1, Q66GT5); Phosphatidylglycerophosphatase and protein-tyrosine phosphatase 1 (Ptpmt1, Q9D622); Glycerol-3-phosphate acyltransferase; Cardiolipin synthase

Genes in the diagram:
Gpam, Crls1

Metabolites:
Coenzyme A; Cytidine monophosphate; Cytidine triphosphate; Dihydroxyacetone phosphate; Glycerol 3-phosphate; Hydrogen Ion; LysoPA(8:0/0:0); NAD; NADH; Octanoyl-CoA; PA(8:0/16:0); PG(16:0/16:0); Phosphate; Pyrophosphate; Water

References:
PMID 3027100, PMID 3755721, PMID 3015943, PMID 1721057, PMID 16682971, PMID 16141072